AGORA2 Sarcina nov ERR2221152: Vitamin B12 metabolism
Organism: Sarcina nov ERR2221152
16 reactions and 11 genes.

1. Cobinamide adenyltransferase, EC 2.5.1.17
   ATP + Cobinamide + H+ <-> Adenosyl cobinamide + triphosphate(5-)  (cytosol)
   Genes: ERR2221152.contigs.RAST.CDS.497 or ERR2221152.contigs.RAST.CDS.2953
   MetaNetX MNXR81868

2. Adenosyl cobinamide kinase, EC 2.7.1.156
   Adenosyl cobinamide + ATP -> Adenosyl cobinamide phosphate + ADP + H+  (cytosol)
   Genes: ERR2221152.contigs.RAST.CDS.496
   MetaNetX MNXR81559

3. Adenosyl cobinamide phosphate guanyltransferase, EC 2.7.1.156
   Adenosyl cobinamide phosphate + GTP + H+ -> Adenosine-GDP-cobinamide + Diphosphate  (cytosol)
   Genes: ERR2221152.contigs.RAST.CDS.496
   MetaNetX MNXR356

4. Adenosylcobalamin 5-phosphate synthase, EC 3.1.3.73
   Adenosine-GDP-cobinamide + N1-(alpha-D-ribosyl)-5,6-dimethylbenzimidazole -> Adenosylcobalamin + GMP + H+  (cytosol)
   Genes: ERR2221152.contigs.RAST.CDS.495
   MetaNetX MNXR81563

5. Adenosyl cobinamide kinase (GTP), EC 2.7.1.156
   Adenosyl cobinamide + GTP -> Adenosyl cobinamide phosphate + GDP + H+  (cytosol)
   Genes: ERR2221152.contigs.RAST.CDS.496
   MetaNetX MNXR85460

6. Oxygen Independent coproporphyrinogen-III oxidase, EC 1.3.99.22
   2 S-Adenosyl-L-methionine + Coproporphyrinogen III -> 2 CO2 + 2 5-Deoxyadenosine + 2 L-methionine + Protoporphyrinogen IX  (cytosol)
   MetaNetX MNXR1273

7. cob(I)yrinic acid a,c-diamide adenosyltransferase, EC 2.5.1.17
   ATP + Cob(I)yrinate a,c diamide + H+ -> Adenosyl cobyrinate diamide + triphosphate(5-)  (cytosol)
   Genes: ERR2221152.contigs.RAST.CDS.2953 or ERR2221152.contigs.RAST.CDS.497
   MetaNetX MNXR82082

8. adenosylcobyric acid synthase (glutamine-hydrolysing), EC 6.3.5.10
   Adenosyl cobyrinate diamide + 4 ATP + 4 L-glutamine + 4 H2O -> adenosyl-cobyric acid + 4 ADP + 4 L-glutamate + 4 H+ + 4 phosphate  (cytosol)
   Genes: ERR2221152.contigs.RAST.CDS.486
   MetaNetX MNXR81554

9. adenosylcobinamide-phosphate synthase, EC 6.3.1.10
   adenosyl-cobyric acid + 1-Aminopropan-2-ol + ATP -> Adenosyl cobinamide + ADP + H+ + phosphate  (cytosol)
   Genes: ERR2221152.contigs.RAST.CDS.492
   MetaNetX MNXR81553

10. adenosylcobinamide-phosphate synthase, EC 6.3.1.10
   adenosyl-cobyric acid + D-1-Aminopropan-2-ol O-phosphate + ATP -> Adenosyl cobinamide phosphate + ADP + H+ + phosphate  (cytosol)
   Genes: ERR2221152.contigs.RAST.CDS.492
   MetaNetX MNXR469

11. alpha-ribazole 5-phosphate phosphatase, EC 3.1.3.-
   N1-(5-Phospho-alpha-D-ribosyl)-5,6-dimethylbenzimidazole + H2O -> phosphate + N1-(alpha-D-ribosyl)-5,6-dimethylbenzimidazole  (cytosol)
   Genes: ERR2221152.contigs.RAST.CDS.493
   MetaNetX MNXR4671

12. sirohydrochlorin cobaltochelatase, irreversible, EC 4.99.1.3
   Co2+ + sirohydrochlorin -> cobalt-precorrin 2 + H+  (cytosol)
   Genes: ERR2221152.contigs.RAST.CDS.651
   MetaNetX MNXR85382

13. sirohydrochlorin ferrochelatase, EC 2.1.1.107, 1.3.1.76, 4.99.1.4
   Fe2+ + sirohydrochlorin -> 3 H+ + Siroheme  (cytosol)
   Genes: ERR2221152.contigs.RAST.CDS.656
   MetaNetX MNXR69900

14. threonine-phosphate decarboxylase, EC 4.1.1.81
   H+ + L-Threonine O-3-phosphate -> D-1-Aminopropan-2-ol O-phosphate + CO2  (cytosol)
   Genes: ERR2221152.contigs.RAST.CDS.491
   MetaNetX MNXR5061

15. S adenosyl L methionine uroporphyrinogen III C methyltransferase
   S-Adenosyl-L-methionine + Uroporphyrinogen III <-> S-Adenosyl-L-homocysteine + H+ + Precorrin 1  (cytosol)
   Genes: ERR2221152.contigs.RAST.CDS.654
   MetaNetX MNXR5475

16. S adenosyl L methionine precorrin 1 C methyltransferase
   S-Adenosyl-L-methionine + Precorrin 1 <-> S-Adenosyl-L-homocysteine + dihydrosirohydrochlorin  (cytosol)
   Genes: ERR2221152.contigs.RAST.CDS.654
   MetaNetX MNXR6043

Genes: ERR2221152.contigs.RAST.CDS.496, ERR2221152.contigs.RAST.CDS.492, ERR2221152.contigs.RAST.CDS.486, ERR2221152.contigs.RAST.CDS.495, ERR2221152.contigs.RAST.CDS.497, ERR2221152.contigs.RAST.CDS.2953, ERR2221152.contigs.RAST.CDS.654, ERR2221152.contigs.RAST.CDS.493, ERR2221152.contigs.RAST.CDS.651, ERR2221152.contigs.RAST.CDS.656, ERR2221152.contigs.RAST.CDS.491